# Cardiolipin Biosynthesis CL(8:0/17:0/i-19:0/a-21:0) (PW225860)

Organism: Homo sapiens
Category: Metabolic

## Summary
Cardiolipin (CL) is an important component of the inner mitochondrial membrane where it constitutes about 20% of the total lipid composition. It is essential for the optimal function of numerous enzymes that are involved in mitochondrial energy metabolism (Wikipedia). Cardiolipin biosynthesis occurs mainly in the mitochondria, but there also exists an alternative synthesis route for CDP-diacylglycerol that takes place in the endoplasmic reticulum. This second route may supplement this pathway. All membrane-localized enzymes are coloured dark green in the image. First, dihydroxyacetone phosphate (or glycerone phosphate) from glycolysis is used by the cytosolic enzyme glycerol-3-phosphate dehydrogenase [NAD(+)] to synthesize sn-glycerol 3-phosphate. Second, the mitochondrial outer membrane enzyme glycerol-3-phosphate acyltransferase esterifies an acyl-group to the sn-1 position of sn-glycerol 3-phosphate to form 1-acyl-sn-glycerol 3-phosphate (lysophosphatidic acid or LPA). Third, the enzyme 1-acyl-sn-glycerol-3-phosphate acyltransferase converts LPA into phosphatidic acid (PA or 1,2-diacyl-sn-glycerol 3-phosphate) by esterifying an acyl-group to the sn-2 position of the glycerol backbone. PA is then transferred to the inner mitochondrial membrane to continue cardiolipin synthesis. Fourth, magnesium-dependent phosphatidate cytidylyltransferase catalyzes the conversion of PA into CDP-diacylglycerol. Fifth, CDP-diacylglycerol--glycerol-3-phosphate 3-phosphatidyltransferase synthesizes phosphatidylglycerophosphate (PGP). Sixth, phosphatidylglycerophosphatase and protein-tyrosine phosphatase dephosphorylates PGP to form phosphatidylglycerol (PG). Last, cardiolipin synthase catalyzes the synthesis of cardiolipin by transferring a phosphatidyl group from a second CDP-diacylglycerol to PG. It requires a divalent metal cation cofactor.

## Reactions among these elements
1. Dihydroxyacetone phosphate + NADH => Glycerol 3-phosphate + NAD; catalysed by Glycerol-3-phosphate dehydrogenase [NAD(+)], cytoplasmic (GPD1)
2. Octanoyl-CoA + Glycerol 3-phosphate => Coenzyme A + LysoPA(8:0/0:0); catalysed by Glycerol-3-phosphate acyltransferase (GPAM)
3. LysoPA(8:0/0:0) + Heptadecanoyl-CoA => Coenzyme A + PA(8:0/17:0); catalysed by 1-Acyl-sn-glycerol-3-phosphate acyltransferase epsilon

## Proteins
Glycerol-3-phosphate dehydrogenase [NAD(+)], cytoplasmic (GPD1, P21695); 1-Acyl-sn-glycerol-3-phosphate acyltransferase epsilon (AGPAT5, Q9NUQ2); Phosphatidate cytidylyltransferase 2 (CDS2, O95674); CDP-diacylglycerol--glycerol-3-phosphate 3-phosphatidyltransferase, mitochondrial (PGS1, Q32NB8); Phosphatidylglycerophosphatase and protein-tyrosine phosphatase 1 (PTPMT1, Q8WUK0); Cardiolipin synthase (CRLS1, Q9UJA2); Glycerol-3-phosphate acyltransferase

## Genes in the diagram
GPAM

## Metabolites
CDP-DG(i-19:0/a-21:0); Coenzyme A; Cytidine monophosphate; Cytidine triphosphate; Dihydroxyacetone phosphate; Glycerol 3-phosphate; Heptadecanoyl-CoA; Hydrogen Ion; LysoPA(8:0/0:0); NAD; NADH; Octanoyl-CoA; PA(8:0/17:0); PG(16:0/16:0); Phosphate; Pyrophosphate; Water

## References
PMID 16678169, PMID 21173190, PMID 22409430, PMID 16460752